AGORA2 Lactobacillus plantarum 16: NAD metabolism
Organism: Lactobacillus plantarum 16
13 reactions and 15 genes.
Reactions are grouped by the subsystem they have in other AGORA2 strains.

1. NAD Kinase, EC 2.7.1.23
   ATP + NAD+ → ADP + H+ + NADP+  (cytoplasm)
   Genes: LP16_RS08665

2. NAD kinase (dTTP), EC 2.7.1.23
   dTTP + NAD+ → dTDP + H+ + NADP+  (cytoplasm)
   Genes: LP16_RS08665

3. nicotinamide-nucleotide adenylyltransferase, EC 2.7.7.1, 2.7.7.18
   ATP + H+ + NMN → NAD+ + Diphosphate  (cytoplasm)
   Genes: LP16_RS05855

4. NMN phosphatase, EC 3.1.3.2
   ADP + H+ + NMN → ATP + N-Ribosylnicotinamide  (cytoplasm)
   Genes: LP16_RS03360 or LP16_RS07880

5. Purine-Nucleoside Phosphorylase, EC 2.4.2.-, 2.4.2.1
   phosphate + N-Ribosylnicotinamide ⇌ H+ + Nicotinamide + alpha-D-Ribose 1-phosphate  (cytoplasm)
   Genes: WP_003646319.1

6. nicotinamidase, EC 3.5.1.19
   H2O + Nicotinamide → Nicotinate + Ammonium  (cytoplasm)
   Genes: LP16_RS10390

7. NAPRTase, EC 2.4.2.11
   H+ + Nicotinate + 5-Phospho-alpha-D-ribose 1-diphosphate → Nicotinate D-ribonucleotide + Diphosphate  (cytoplasm)
   Genes: WP_003645843.1 or LP16_RS10985 or LP16_RS02435 or WP_016526939.1

8. Nicotinate-Nucleotide Adenylyltransferase, EC 2.7.7.1, 2.7.7.18
   ATP + H+ + Nicotinate D-ribonucleotide → Deamino-NAD+ + Diphosphate  (cytoplasm)
   Genes: 1327988.3.1201_4.peg

9. NAD synthase (nh3), EC 6.3.1.5, 6.3.5.1
   ATP + Deamino-NAD+ + Ammonium → AMP + H+ + NAD+ + Diphosphate  (cytoplasm)
   Genes: 1327988.3.505.peg

10. NAD Synthase (Glutamine-Hydrolysing), EC 6.3.5.1
   ATP + Deamino-NAD+ + L-glutamine + H2O → AMP + L-glutamate + H+ + NAD+ + Diphosphate  (cytoplasm)
   Genes: purS [WP_003642588.1]

11. Nicotinate-nucleotide dimethylbenzimidazole phosphoribosyltransferase, EC 2.4.2.21
   5,6-Dimethylbenzimidazole + Nicotinate D-ribonucleotide → N1-(5-Phospho-alpha-D-ribosyl)-5,6-dimethylbenzimidazole + H+ + Nicotinate  (cytoplasm)

12. nucleotide phosphatase, EC 2.4.2.1
   H+ + Nicotinate + alpha-D-Ribose 1-phosphate ⇌ Nicotinate D-ribonucleoside + phosphate  (cytoplasm)
   Genes: WP_003646319.1

13. NADH peroxidase
   Hydrogen peroxide + H+ + NADH → 2 H2O + NAD+  (cytoplasm)
   Genes: WP_003640243.1 or WP_016527247.1 or WP_016527247.1 or WP_003640243.1

Genes: LP16_RS08665, 1327988.3.505.peg, purS, WP_003645843.1, LP16_RS10985, LP16_RS02435, WP_016526939.1, LP16_RS05855, LP16_RS03360, LP16_RS07880, LP16_RS10390, 1327988.3.1201_4.peg, WP_003646319.1, WP_003640243.1, WP_016527247.1